Reactions with no subsystem in Clostridium sp. 26_22 (part 1 of 2)
Subsystem of 1896978.0 (lanl/friendlyNets), a genome-scale metabolic model of Clostridium sp. 26_22. It holds 198 reactions and 143 genes.

reaction | equation | compartment | EC | gene rule | PMID
FACOAL160(ISO) | fa6 + ATP + CoA => PPi + AMP + fa6coa | cytosol | 6.2.1.3 | OKZ73846.1 or OKZ73591.1 or OKZ74335.1 | -
isohexadecanoyl-1-acylglycerol-3-phosphate O-acyltransferase | 1-isohexadecanoyl-sn-glycerol 3-phosphate + fa6coa => CoA + H+ + 1,2-diisohexadecanoyl-sn-glycerol 3-phosphate | cytosol | 2.3.1.51 | OKZ75296.1 | -
isohexadecanoyl-phosphatidate cytidylyltransferase | CTP + 1,2-diisohexadecanoyl-sn-glycerol 3-phosphate => CDP-1,2-diisohexadecanoylglycerol + PPi + H+ | cytosol | 2.7.7.41 | OKZ76003.1 | -
isohexadecanoyl-CDPdiacylglycerol:sn-glycerol-3-phosphate 3-phosphatidyltransferase | Glycerol-3-phosphate + CDP-1,2-diisohexadecanoylglycerol <=> Diisohexadecanoylphosphatidylglycerophosphate + CMP | cytosol | 2.7.8.5 | OKZ75254.1 or OKZ75173.1 | -
DNA replication | => DNA replication | cytosol | - | (OKZ75681.1 and (OKZ75317.1 or OKZ74588.1) and (OKZ73377.1 or OKZ74821.1 or OKZ73891.1) and (OKZ75364.1 or OKZ75806.1) and OKZ73354.1 and OKZ74585.1 and (OKZ73363.1 or OKZ73870.1) and OKZ75976.1 and OKZ74579.1 and OKZ73705.1 and OKZ74587.1 and OKZ73381.1 and OKZ73392.1 and OKZ75677.1) or OKZ73397.1 | -
biomass | 0.00719528 Siroheme + 0.00719528 Calomide + 0.00719528 Mn2+ + 0.00719528 FAD + 0.0544956 L-Tryptophan + 0.0251172 Phosphatidylglycerol dioctadecanoyl + 0.00719528 Sulfate + 0.00309563 Stearoyllipoteichoic acid (n=24), linked, glucose substituted + 0.0251172 phosphatidylethanolamine dioctadecanoyl + 0.193398 L-Arginine + 0.00719528 Heme + 0.00719528 Putrescine + 0.0251172 Stearoylcardiolipin (B. subtilis) + 0.00719528 Spermidine + 0.00719528 TPP + 0.00309563 tcam + 0.00719528 FMN + 0.00719528 Ca2+ + 0.00719528 GSH + 0.00719528 Zn2+ + 0.307716 L-Valine + 0.00309563 Stearoyllipoteichoic acid (n=24), linked, D-alanine substituted + 0.00719528 Cl- + 0.00719528 Riboflavin + 0.270429 L-Isoleucine + 0.00719528 5-Methyltetrahydrofolate + 0.323695 L-Lysine + 0.00719528 Pyridoxal phosphate + 0.00719528 2-Demethylmenaquinone 8 + 0.0116907 dGTP + 0.00719528 S-Adenosyl-L-methionine + 0.409331 Glycine + 0.176189 L-Phenylalanine + RNA transcription + Protein biosynthesis + 0.161028 L-Proline + 0.00719528 Tetrahydrofolate + 0.0151845 TTP + 0.0424026 GTP + 0.00309563 glycerol teichoic acid (n=45), linked, unsubstituted + 0.11104 L-Tyrosine + 0.186842 L-Threonine + 0.00309563 Stearoyllipoteichoic acid (n=24), linked, unsubstituted + 0.267561 L-Alanine + 0.0261242 CTP + 0.261005 L-Glutamine + 41.2914 ATP + 0.00719528 NADP + 0.056954 L-Cysteine + 0.00719528 Fe2+ + 0.00719528 BIOT + 0.34746 L-Leucine + 0.00719528 UDP-N-acetylglucosamine + 0.00719528 CoA + 0.00719528 ACP + 0.00309563 Stearoyllipoteichoic acid (n=24), linked, N-acetyl-D-glucosamine + 0.148326 L-Aspartate + 0.00309563 glycerol teichoic acid (n=45), linked, D-ala substituted + 0.00719528 Mg + 0.00309563 Bactoprenyl diphosphate + 0.00719528 NAD + DNA replication + 0.261005 L-Glutamate + 0.00309563 Peptidoglycan polymer (n subunits) + 0.0151845 dATP + 0.00719528 K+ + 0.216753 L-Serine + 0.00719528 Menaquinone 8 + 0.148326 L-Asparagine + 41.257 H+ + 0.0819482 L-Histidine + 0.113498 L-Methionine + 0.0116907 dCTP + 0.0282247 UTP + 0.00719528 fe3 + 0.00719528 10-Formyltetrahydrofolate + 0.00309563 glycerol teichoic acid (n=45), linked, glucose substituted + 0.00719528 Ubiquinone-8 + 0.00719528 Co2+ + 0.00719528 Cu2+ => 0.00719528 Cobinamide + 0.00719528 Dimethylbenzimidazole + Biomass + 41.2498 Phosphate + 0.00719528 apo-ACP + 41.257 ADP + 0.0123825 Peptidoglycan polymer (n-1 subunits) + 45.354 H2O + 0.184897 PPi | cytosol | - | - | -
Teichoic acid (glucose substituted) export | Prenol-45n teichoic acid-glucose substituted + Peptidoglycan polymer (n-1 subunits) <=> glycerol teichoic acid (n=45), linked, glucose substituted + H+ + Undecaprenylphosphate | cytosol | 3.6.3.40 | OKZ73824.1 | -
Teichoic acid (unsubstituted) export | Prenol-45n teichoic acid + Peptidoglycan polymer (n-1 subunits) <=> glycerol teichoic acid (n=45), linked, unsubstituted + H+ + Undecaprenylphosphate | cytosol | 3.6.3.40 | OKZ73824.1 | -
Teichoic acid (D-alanine substituted) export | Prenol-45n teichoic acid-alanine substituted + Peptidoglycan polymer (n-1 subunits) <=> glycerol teichoic acid (n=45), linked, D-ala substituted + H+ + Undecaprenylphosphate | cytosol | 3.6.3.40 | OKZ73824.1 | -
Peptidoglycan subunit synthesis | Undecaprenyl-diphospho-N-acetylmuramoyl--N-acetylglucosamine-L-ala-D-glu-meso-2-6-diaminopimeloyl-D-ala-D-ala + Peptidoglycan polymer (n-1 subunits) <=> Bactoprenyl diphosphate + Peptidoglycan polymer (n subunits) | cytosol | - | OKZ74763.1 or OKZ74040.1 or OKZ73421.1 | -
aminopeptidase | H2O + gly-asp-L <=> Glycine + L-Aspartate | cytosol | 3.4.13.18 | OKZ73958.1 or OKZ73749.1 | -
Gly-Phe aminopeptidase | Gly-Phe + H2O <=> L-Phenylalanine + Glycine | cytosol | 3.4.11.2 | OKZ73958.1 or OKZ73749.1 | -
aminopeptidase | H2O + L-alanylglycine <=> L-Alanine + Glycine | cytosol | 3.4.13.18 | OKZ73958.1 or OKZ73749.1 | -
Gly-Try aminopeptidase | Gly-Tyr + H2O <=> L-Tyrosine + Glycine | cytosol | 3.4.11.2 | OKZ73958.1 or OKZ73749.1 | -
aminopeptidase | Gly-Gln + H2O <=> Glycine + L-Glutamine | cytosol | 3.4.13.18 | OKZ73958.1 or OKZ73749.1 | -
Gly-Cys aminopeptidase | Gly-Cys + H2O <=> Glycine + L-Cysteine | cytosol | 3.4.11.2 | OKZ73958.1 or OKZ73749.1 | -
methionyl aminopeptidase | gly-glu-L + H2O <=> L-Glutamate + Glycine | cytosol | - | OKZ73958.1 or OKZ73749.1 | -
methionyl aminopeptidase | H2O + ala-L-glu-L <=> L-Glutamate + L-Alanine | cytosol | - | OKZ73958.1 or OKZ73749.1 | -
methionyl aminopeptidase | H2O + ala-L-Thr-L <=> L-Threonine + L-Alanine | cytosol | - | OKZ73958.1 or OKZ73749.1 | -
aminopeptidase | Ala-Gln + H2O <=> L-Alanine + L-Glutamine | cytosol | 3.4.13.18 | OKZ73958.1 or OKZ73749.1 | -
aminopeptidase | H2O + ala-L-asp-L <=> L-Alanine + L-Aspartate | cytosol | 3.4.13.18 | OKZ73958.1 or OKZ73749.1 | -
aminopeptidase | Ala-His + H2O <=> L-Histidine + L-Alanine | cytosol | 3.4.13.18 | OKZ73958.1 or OKZ73749.1 | -
methionyl aminopeptidase | met-L-ala-L + H2O + H+ <=> L-Alanine + L-Methionine | cytosol | - | OKZ73958.1 or OKZ73749.1 | -
aminopeptidase | H2O + Gly-Met <=> Glycine + L-Methionine | cytosol | 3.4.13.18 | OKZ73958.1 or OKZ73749.1 | -
Gly-Leu aminopeptidase | Gly-Leu + H2O <=> Glycine + L-Leucine | cytosol | 3.4.11.2 | OKZ73958.1 or OKZ73749.1 | -
methionyl aminopeptidase | H2O + gly-asn-L <=> Glycine + L-Asparagine | cytosol | - | OKZ73958.1 or OKZ73749.1 | -
1-tetradecanoyl-sn-glycerol 3-phosphate O-acyltransferase (n-C14:0) | Myristoyl-ACP + 1-tetradecanoyl-sn-glycerol 3-phosphate + H+ => ACP + 1,2-ditetradecanoyl-sn-glycerol 3-phosphate | cytosol | 2.3.1.51 | OKZ75296.1 | -
acyl-[acyl-carrier-protein] synthetase  (n-C16:1) | hexadecenoate + ATP + ACP => Hexadecenoyl-ACP + PPi + AMP + 2 H+ | cytosol | 6.2.1.20 | OKZ74814.1 | -
1-hexadec-7-enoyl-sn-glycerol 3-phosphate O-acyltransferase (n-C16:1) | 1-hexadec-9-enoyl-sn-glycerol 3-phosphate + H+ + Hexadecenoyl-ACP => ACP + 1,2-dihexadec-9-enoyl-sn-glycerol 3-phosphate | cytosol | 2.3.1.51 | OKZ75296.1 | -
laurate-[acyl-carrier-protein] ligase | ddca + ATP + ACP => PPi + AMP + H+ + Dodecanoyl-ACP | cytosol | 6.2.1.20 | OKZ74814.1 | -
1-tetradecanoyl-sn-glycerol 3-phosphate O-acyltransferase (n-C12:0) | 1-dodecanoyl-sn-glycerol 3-phosphate + H+ + Dodecanoyl-ACP => 1,2-didodecanoyl-sn-glycerol 3-phosphate + ACP | cytosol | 2.3.1.51 | OKZ75296.1 | -
acyl-[acyl-carrier-protein] synthetase  (n-C14:1) | tetradecenoate + ATP + ACP => PPi + AMP + 2 H+ + Tetradecenoyl-ACP | cytosol | 6.2.1.20 | OKZ74814.1 | -
1-tetradec-7-enoyl-sn-glycerol 3-phosphate O-acyltransferase (n-C14:1) | Tetradecenoyl-ACP + 1-tetradec-7-enoyl-sn-glycerol 3-phosphate + H+ => ACP + 1,2-ditetradec-7-enoyl-sn-glycerol 3-phosphate | cytosol | 2.3.1.51 | OKZ75296.1 | -
CDP-diacylglycerol synthetase (n-C14:1) | CTP + 1,2-ditetradec-7-enoyl-sn-glycerol 3-phosphate => CDP-1,2-ditetradec-7-enoylglycerol + PPi + H+ | cytosol | 2.7.7.41 | OKZ76003.1 | -
Phosphatidylglycerol synthase (n-C14:1) | Glycerol-3-phosphate + CDP-1,2-ditetradec-7-enoylglycerol <=> Phosphatidylglycerophosphate ditetradec-7-enoyl + CMP | cytosol | 2.7.8.5 | OKZ75254.1 or OKZ75173.1 | -
glycerol-3-phosphate acyltransferase (C14:1) | 2 H+ + Glycerol-3-phosphate + Tetradecenoyl-ACP => ACP + 1-tetradec-7-enoyl-sn-glycerol 3-phosphate | cytosol | 2.3.1.15 | OKZ74814.1 | -
CDP-diacylglycerol synthetase (n-C12:0) | CTP + 1,2-didodecanoyl-sn-glycerol 3-phosphate => CDP-1,2-didodecanoylglycerol + PPi + H+ | cytosol | 2.7.7.41 | OKZ76003.1 | -
Phosphatidylglycerol synthase (n-C12:0) | Glycerol-3-phosphate + CDP-1,2-didodecanoylglycerol <=> Phosphatidylglycerophosphate didodecanoyl + CMP | cytosol | 2.7.8.5 | OKZ75254.1 or OKZ75173.1 | -
glycerol-3-phosphate acyltransferase (C12:0) | Glycerol-3-phosphate + Dodecanoyl-ACP => ACP + 1-dodecanoyl-sn-glycerol 3-phosphate | cytosol | 2.3.1.15 | OKZ74814.1 | -
CDP-diacylglycerol synthetase (n-C16:1) | 1,2-dihexadec-9-enoyl-sn-glycerol 3-phosphate + CTP => CDP-1,2-dihexadec-9-enoylglycerol + PPi + H+ | cytosol | 2.7.7.41 | OKZ76003.1 | -
Phosphatidylglycerol synthase (n-C16:1) | Glycerol-3-phosphate + CDP-1,2-dihexadec-9-enoylglycerol <=> Phosphatidylglycerophosphate dihexadec-9-enoyl + CMP | cytosol | 2.7.8.5 | OKZ75254.1 or OKZ75173.1 | -
CDP-diacylglycerol synthetase (n-C14:0) | CTP + 1,2-ditetradecanoyl-sn-glycerol 3-phosphate => PPi + H+ + CDP-1,2-ditetradecanoylglycerol | cytosol | 2.7.7.41 | OKZ76003.1 | -
Phosphatidylglycerol synthase (n-C14:0) | CDP-1,2-ditetradecanoylglycerol + Glycerol-3-phosphate <=> Phosphatidylglycerophosphate ditetradecanoyl + CMP | cytosol | 2.7.8.5 | OKZ75254.1 or OKZ75173.1 | -
15-methyl-trans-hexa-dec-2-enoyl-ACP:NAD+ oxidoreductase (A-specific) | 15-methyl-trans-hexa-dec-2-enoyl-ACP + NADH + H+ => 15-methyl-hexa-decanoyl-ACP + NAD | cytosol | 1.3.1.0 | OKZ75329.1 or OKZ74325.1 | -
Lactose galactohydrolase | LACT + H2O <=> D-Glucose + Galactose | cytosol | 3.2.1.108, 3.2.1.23 | OKZ74472.1 | -
diacylglycerol kinase (n-C14:1) | 1,2-Diacyl-sn-glycerol ditetradec-7-enoyl + ATP => 1,2-ditetradec-7-enoyl-sn-glycerol 3-phosphate + ADP | cytosol | 2.7.1.107 | OKZ73553.1 | -
anteisoheptadecanoyl-Diacylglycerol kinase | 1,2-Dianteisoheptadecanoyl-sn-glycerol + ATP <=> 1,2-dianteisoheptadecanoyl-sn-glycerol 3-phosphate + ADP | cytosol | 2.7.1.107 | OKZ73553.1 | -
anteisoheptadecanoyl-phosphatidate cytidylyltransferase | CTP + 1,2-dianteisoheptadecanoyl-sn-glycerol 3-phosphate => CDP-1,2-dianteisoheptadecanoylglycerol + PPi + H+ | cytosol | 2.7.7.41 | OKZ76003.1 | -
anteisoheptadecanoyl-CDPdiacylglycerol:sn-glycerol-3-phosphate 3-phosphatidyltransferase | Glycerol-3-phosphate + CDP-1,2-dianteisoheptadecanoylglycerol <=> Dianteisoheptadecanoylphosphatidylglycerophosphate + CMP | cytosol | 2.7.8.5 | OKZ75254.1 or OKZ75173.1 | -
13-methyl-3-oxo-tetra-decanoyl-ACP:NADP+ oxidoreductase | NADPH + 13-methyl-3-oxo-tetra-decanoyl-ACP + H+ <=> NADP + 13-methyl-3-hydroxy-tetra-decanoyl-ACP | cytosol | 1.1.1.0 | OKZ74410.1 | -
13-methyl-3-hydroxy-tetra-decanoyl-ACP hydro-lyase | 13-methyl-3-hydroxy-tetra-decanoyl-ACP <=> H2O + 13-methyl-trans-tetra-dec-2-enoyl-ACP | cytosol | 4.2.1.0 | OKZ74329.1 | -
13-methyl-trans-tetra-dec-2-enoyl-ACP:NAD+ oxidoreductase (A-specific) | 13-methyl-trans-tetra-dec-2-enoyl-ACP + NADH + H+ => 13-methyl-tetra-decanoyl-ACP + NAD | cytosol | 1.3.1.0 | OKZ75329.1 or OKZ74325.1 | -
8-methyl-3-oxo-nonanoyl-ACP:NADP+ oxidoreductase | 8-methyl-3-oxo-nonanoyl-ACP + NADPH + H+ <=> 8-methyl-3-hydroxy-nonanoyl-ACP + NADP | cytosol | 1.1.1.0 | OKZ74410.1 | -
palmitoyl-lipoteichoic acid synthesis (n=24), linked, N-acetylglucosamine substituted | Palmitoyllipoteichoic acid (n=24), linked, unsubstituted + 24 UDP-N-acetylglucosamine <=> Palmitoyllipoteichoic acid (n=24), linked, N-acetyl-D-glucosamine + 24 UDP | cytosol | 2.7.8.- | OKZ75260.1 | -
methionyl aminopeptidase | gly-pro-L + H2O => L-Proline + Glycine | cytosol | - | OKZ73958.1 or OKZ73749.1 | -
FACOAL150(anteiso) | fa4 + ATP + CoA => fa4coa + PPi + AMP | cytosol | 6.2.1.3 | OKZ73846.1 or OKZ73591.1 or OKZ74335.1 | -
anteisopentadecanoyl-1-acylglycerol-3-phosphate O-acyltransferase | 1-anteisopentadecanoyl-sn-glycerol 3-phosphate + fa4coa => CoA + H+ + 1,2-dianteisopentadecanoyl-sn-glycerol 3-phosphate | cytosol | 2.3.1.51 | OKZ75296.1 | -
anteisopentadecanoyl-phosphatidate cytidylyltransferase | 1,2-dianteisopentadecanoyl-sn-glycerol 3-phosphate + CTP => PPi + H+ + CDP-1,2-dianteisopentadecanoylglycerol | cytosol | 2.7.7.41 | OKZ76003.1 | -
anteisopentadecanoyl-CDPdiacylglycerol:sn-glycerol-3-phosphate 3-phosphatidyltransferase | CDP-1,2-dianteisopentadecanoylglycerol + Glycerol-3-phosphate <=> Dianteisopentadecanoylphosphatidylglycerophosphate + CMP | cytosol | 2.7.8.5 | OKZ75254.1 or OKZ75173.1 | -
anteisopentadecanoyl-Diacylglycerol kinase | 1,2-Dianteisopentadecanoyl-sn-glycerol + ATP <=> ADP + 1,2-dianteisopentadecanoyl-sn-glycerol 3-phosphate | cytosol | 2.7.1.107 | OKZ73553.1 | -
lactate oxidation | L-Lactate + Ubiquinone-8 => Ubiquinol-8 + Pyruvate | cytosol | 1.1.2.3 | OKZ74670.1 | -
UTP:pyruvate 2-O-phosphotransferase | UTP + Pyruvate => UDP + Phosphoenolpyruvate + H+ | cytosol | 2.7.1.40 | OKZ73588.1 | -
pyruvate ferredoxin oxidoreductase | Reducedferredoxin + CO2 + Acetyl-CoA + H+ <=> Oxidizedferredoxin + CoA + Pyruvate | cytosol | 1.2.7.1 | OKZ73389.1 or OKZ73387.1 or OKZ73388.1 or OKZ73386.1 | -
CTP:pyruvate 2-O-phosphotransferase | Pyruvate + CTP => Phosphoenolpyruvate + H+ + CDP | cytosol | 2.7.1.40 | OKZ73588.1 | -
pyruvate carboxylase | H2O + ATP + CO2 + Pyruvate => ADP + Phosphate + Oxaloacetate + 2 H+ | cytosol | - | - | -
isopentadecanoyl-Diacylglycerol kinase | 1,2-Diisopentadecanoyl-sn-glycerol + ATP <=> 1,2-diisopentadecanoyl-sn-glycerol 3-phosphate + ADP | cytosol | 2.7.1.107 | OKZ73553.1 | -
isopentadecanoyl-phosphatidate cytidylyltransferase | CTP + 1,2-diisopentadecanoyl-sn-glycerol 3-phosphate => PPi + H+ + CDP-1,2-diisopentadecanoylglycerol | cytosol | 2.7.7.41 | OKZ76003.1 | -
isopentadecanoyl-CDPdiacylglycerol:sn-glycerol-3-phosphate 3-phosphatidyltransferase | Glycerol-3-phosphate + CDP-1,2-diisopentadecanoylglycerol <=> Diisopentadecanoylphosphatidylglycerophosphate + CMP | cytosol | 2.7.8.5 | OKZ75254.1 or OKZ75173.1 | -
anteisopentadecanoyl-lipoteichoic acid synthesis (n=24), linked, N-acetylglucosamine substituted | Anteisopentadecanoyllipoteichoic acid (n=24), linked, unsubstituted + 24 UDP-N-acetylglucosamine <=> Anteisopentadecanoyllipoteichoic acid (n=24), linked, N-acetyl-D-glucosamine + 24 UDP | cytosol | 2.7.8.- | OKZ75260.1 | -
8-methyl-trans-dec-2-enoyl-ACP:NAD+ oxidoreductase (A-specific) | 8-methyl-trans-dec-2-enoyl-ACP + NADH + H+ => 8-methyl-decanoyl-ACP + NAD | cytosol | 1.3.1.0 | OKZ75329.1 or OKZ74325.1 | -
stearoyl-1-acylglycerol-3-phosphate O-acyltransferase | strcoa + 1-octadecanoyl-sn-glycerol 3-phosphate + H+ => 1,2-dioctadecanoyl-sn-glycerol 3-phosphate + CoA | cytosol | 2.3.1.51 | OKZ75296.1 | -
CDP-diacylglycerol synthetase (n-C18:0) | CTP + 1,2-dioctadecanoyl-sn-glycerol 3-phosphate => CDP-1,2-dioctadecanoylglycerol + PPi + H+ | cytosol | 2.7.7.41 | OKZ76003.1 | -
Phosphatidylglycerol synthase (n-C18:0) | Glycerol-3-phosphate + CDP-1,2-dioctadecanoylglycerol <=> Phosphatidylglycerophosphate dioctadecanoyl + CMP | cytosol | 2.7.8.5 | OKZ75254.1 or OKZ75173.1 | -
phosphatidylglycerol phosphate phosphatase (n-C18:0) | H2O + Phosphatidylglycerophosphate dioctadecanoyl => Phosphate + H+ + Phosphatidylglycerol dioctadecanoyl | cytosol | 3.1.3.27 | - | -
stearoyl-cardiolipin synthase | 2 Phosphatidylglycerol dioctadecanoyl => Glycerol + Stearoylcardiolipin (B. subtilis) | cytosol | - | - | -
Phosphatidylserine syntase (n-C18:0) | L-Serine + CDP-1,2-dioctadecanoylglycerol => CMP + 2 H+ + phosphatidylserine dioctadecanoyl | cytosol | 2.7.8.8 | - | -
Phosphatidylserine decarboxylase (n-C18:0) | phosphatidylserine dioctadecanoyl + 2 H+ => CO2 + phosphatidylethanolamine dioctadecanoyl | cytosol | 4.1.1.65 | - | -
diacylglycerol kinase (n-C18:1) | 1,2-Diacyl-sn-glycerol dioctadec-11-enoyl + ATP <=> 1,2-dioctadec-11-enoyl-sn-glycerol 3-phosphate + ADP | cytosol | 2.7.1.107 | OKZ73553.1 | -
CDP-diacylglycerol synthetase (n-C18:1) | CTP + 1,2-dioctadec-11-enoyl-sn-glycerol 3-phosphate => PPi + H+ + CDP-1,2-dioctadec-11-enoylglycerol | cytosol | 2.7.7.41 | OKZ76003.1 | -
Phosphatidylglycerol synthase (n-C18:1) | CDP-1,2-dioctadec-11-enoylglycerol + Glycerol-3-phosphate <=> Phosphatidylglycerophosphate dioctadec-11-enoyl + CMP | cytosol | 2.7.8.5 | OKZ75254.1 or OKZ75173.1 | -
diacylglycerol kinase (n-C16:0) | 1,2-Diacyl-sn-glycerol dihexadecanoyl + ATP => 1,2-dihexadecanoyl-sn-glycerol 3-phosphate + ADP | cytosol | 2.7.1.107 | OKZ73553.1 | -
CDP-diacylglycerol synthetase (n-C16:0) | CTP + 1,2-dihexadecanoyl-sn-glycerol 3-phosphate => PPi + H+ + CDP-1,2-dihexadecanoylglycerol | cytosol | 2.7.7.41 | OKZ76003.1 | -
Phosphatidylglycerol synthase (n-C16:0) | CDP-1,2-dihexadecanoylglycerol + Glycerol-3-phosphate <=> Phosphatidylglycerophosphate dihexadecanoyl + CMP | cytosol | 2.7.8.5 | OKZ75254.1 or OKZ75173.1 | -
14-methyl-trans-pentadec-2-enoyl-ACP:NAD+ oxidoreductase (A-specific) | 14-methyl-trans-pentadec-2-enoyl-ACP + NADH + H+ => 14-methyl-pentadecanoyl-ACP + NAD | cytosol | 1.3.1.0 | OKZ75329.1 or OKZ74325.1 | -
4-methyl-3-oxo-pentanoyl-ACP:NADP+ oxidoreductase | 4-methyl-3-oxo-pentanoyl-ACP + NADPH + H+ <=> 4-methyl-3-hydroxy-pentanoyl-ACP + NADP | cytosol | 1.1.1.0 | OKZ74410.1 | -
10-methyl-3-oxo-undecanoyl-ACP:NADP+ oxidoreductase | 10-methyl-3-oxo-undecanoyl-ACP + NADPH + H+ <=> 10-methyl-3-hydroxy-undecanoyl-ACP + NADP | cytosol | 1.1.1.0 | OKZ74410.1 | -
5-methyl-3-oxo-hexanoyl-ACP:NADP+ oxidoreductase | 5-methyl-3-oxo-hexanoyl-ACP + NADPH + H+ <=> 5-methyl-3-hydroxy-hexanoyl-ACP + NADP | cytosol | 1.1.1.0 | OKZ74410.1 | -
10-methyl-trans-undec-2-enoyl-ACP:NAD+ oxidoreductase (A-specific) | 10-methyl-trans-undec-2-enoyl-ACP + NADH + H+ => 10-methyl-undecanoyl-ACP + NAD | cytosol | 1.3.1.0 | OKZ75329.1 or OKZ74325.1 | -
6-methyl-trans-hept-2-enoyl-ACP:NAD+ oxidoreductase (A-specific) | 6-methyl-trans-hept-2-enoyl-ACP + NADH + H+ => 6-methyl-heptanoyl-ACP + NAD | cytosol | 1.3.1.0 | OKZ75329.1 or OKZ74325.1 | -
guanylate kinase (GMP:dATP) | GMP + H+ + dATP <=> GDP + dADP | cytosol | - | OKZ73765.1 | -
RNA transcription | => RNA transcription | cytosol | - | (OKZ76085.1 or OKZ76082.1) and OKZ75288.1 and OKZ73445.1 and OKZ73952.1 and (OKZ76085.1 or OKZ76082.1) and OKZ74770.1 and OKZ73409.1 | -
murein D,D-carboxypeptidase (murein5p4p) (periplasm) | two linked disacharide pentapeptide and tetrapeptide murein units (uncrosslinked, middle of chain) + H2O <=> D-Alanine + two linked disacharide tetrapeptide murein units (uncrosslinked, middle of chain) | cytosol | 3.4.16.4 | OKZ73847.1 or OKZ75387.1 or OKZ74222.1 or OKZ74478.1 or OKZ74815.1 | -
UDP-N-acetylmuramoyl-L-alanyl-D-gamma-glutamyl-meso-2,6-diaminopimelate-D-alanine L,D-carboxypeptidase | UDP-N-acetylmuramoyl-L-alanyl-D-gamma-glutamyl-meso-2,6-diaminopimelate-D-alanine + H2O <=> UDP-N-acetylmuramoyl-L-alanyl-D-gamma-glutamyl-meso-2-6-diaminopimelate + D-Alanine | cytosol | - | OKZ75282.1 or OKZ73514.1 | -
murein D,D-carboxypeptidase (murein5px4p) (periplasm) | two disacharide linked murein units, pentapeptide crosslinked tetrapeptide (A2pm->D-ala) (middle of chain) + H2O <=> D-Alanine + two disacharide linked murein units, tetrapeptide corsslinked tetrapeptide (A2pm->D-ala) (middle of chain) | cytosol | 3.4.16.4 | OKZ73847.1 or OKZ75387.1 or OKZ74222.1 or OKZ74478.1 or OKZ74815.1 | -
D-alanine-poly(phosphoribitol) ligase | 45 ATP + 45 D-Alanine + Prenol-45n teichoic acid => 45 PPi + 45 AMP + 90 H+ + Prenol-45n teichoic acid-alanine substituted | cytosol | 6.1.1.13 | - | -
stearoyl-lipoteichoic acid synthesis (n=24), unlinked, D-alanine substituted | 24 ATP + 24 D-Alanine + Stearoyllipoteichoic acid (n=24), linked, unsubstituted => 24 PPi + 24 AMP + 48 H+ + Stearoyllipoteichoic acid (n=24), linked, D-alanine substituted | cytosol | - | - | -
murein D,D-endopeptidase (murein4px4p) (periplasm) | two disacharide linked murein units, tetrapeptide corsslinked tetrapeptide (A2pm->D-ala) (middle of chain) + H2O <=> two linked disacharide tetrapeptide murein units (uncrosslinked, middle of chain) | cytosol | - | OKZ73847.1 or OKZ75387.1 or OKZ74222.1 or OKZ74478.1 or OKZ74815.1 | -